A KEGG organism pathway
Organism: Candidatus Kinetoplastidibacterium crithidiae TCC036E (Prokaryotes > Bacteria > Betaproteobacteria > Kinetoplastidibacterium)
Derived from the reference map by orthology, which does not show that the pathway is active here.

Reaction sequence 1:
1. D-Fructose 6-phosphate => D-Glucosamine 6-phosphate. L-Glutamine + D-Fructose 6-phosphate <=> L-Glutamate + D-Glucosamine 6-phosphate (R00768, EC 2.6.1.16). Catalysed by glutamine---fructose-6-phosphate transaminase (isomerizing): CDEE_0254.
2. D-Glucosamine 6-phosphate => alpha-D-Glucosamine 1-phosphate. alpha-D-Glucosamine 1-phosphate <=> D-Glucosamine 6-phosphate (R02060, EC 5.4.2.10). Catalysed by phosphoglucosamine mutase: CDEE_0376.
3. alpha-D-Glucosamine 1-phosphate => N-Acetyl-alpha-D-glucosamine 1-phosphate. Acetyl-CoA + alpha-D-Glucosamine 1-phosphate <=> CoA + N-Acetyl-alpha-D-glucosamine 1-phosphate (R05332, EC 2.3.1.157). Catalysed by bifunctional UDP-N-acetylglucosamine pyrophosphorylase / glucosamine-1-phosphate N-acetyltransferase: CDEE_0253.
4. N-Acetyl-alpha-D-glucosamine 1-phosphate => UDP-N-acetyl-alpha-D-glucosamine. UTP + N-Acetyl-alpha-D-glucosamine 1-phosphate <=> Diphosphate + UDP-N-acetyl-alpha-D-glucosamine (R00416, EC 2.7.7.23). Catalysed by bifunctional UDP-N-acetylglucosamine pyrophosphorylase / glucosamine-1-phosphate N-acetyltransferase: CDEE_0253.
5. UDP-N-acetyl-alpha-D-glucosamine => UDP-N-acetyl-3-(1-carboxyvinyl)-D-glucosamine. Phosphoenolpyruvate + UDP-N-acetyl-alpha-D-glucosamine <=> UDP-N-acetyl-3-(1-carboxyvinyl)-D-glucosamine + Orthophosphate (R00660, EC 2.5.1.7). Catalysed by UDP-N-acetylglucosamine 1-carboxyvinyltransferase: CDEE_0239.
6. UDP-N-acetyl-3-(1-carboxyvinyl)-D-glucosamine => UDP-N-acetylmuramate. UDP-N-acetylmuramate + NAD+ <=> UDP-N-acetyl-3-(1-carboxyvinyl)-D-glucosamine + NADH + H+ (R03191, EC 1.3.1.98). Catalysed by UDP-N-acetylmuramate dehydrogenase: CDEE_0841. Alternatively: UDP-N-acetylmuramate + NADP+ <=> UDP-N-acetyl-3-(1-carboxyvinyl)-D-glucosamine + NADPH + H+ (R03192, EC 1.3.1.98). Catalysed by UDP-N-acetylmuramate dehydrogenase: CDEE_0841.

Reaction sequence 2 (genes listed for only part of it):
1. D-Glucose 1-phosphate => dTDP-glucose. Reaction R02328. No gene is listed for this step.
2. dTDP-glucose => dTDP-4-oxo-6-deoxy-D-glucose. dTDP-glucose <=> dTDP-4-oxo-6-deoxy-D-glucose + H2O (R06513, EC 4.2.1.46). Catalysed by dTDP-glucose 4,6-dehydratase: CDEE_0381.
3. dTDP-4-oxo-6-deoxy-D-glucose <=> dTDP-4-dehydro-beta-L-rhamnose (R06514, EC 5.1.3.13). Catalysed by dTDP-4-dehydrorhamnose 3,5-epimerase: CDEE_0379.
4. dTDP-4-dehydro-beta-L-rhamnose => dTDP-L-rhamnose. dTDP-L-rhamnose + NADP+ <=> dTDP-4-dehydro-beta-L-rhamnose + NADPH + H+ (R02777, EC 1.1.1.133). Catalysed by dTDP-4-dehydrorhamnose reductase: CDEE_0380.

Further reactions:
  CDP-4-dehydro-6-deoxy-D-glucose => CDP-4-dehydro-3,6-dideoxy-D-glucose. CDP-4-dehydro-3,6-dideoxy-D-glucose + NAD+ + H2O <=> CDP-4-dehydro-6-deoxy-D-glucose + NADH + H+ (R03391, EC 1.17.1.1). Catalysed by CDP-4-dehydro-6-deoxyglucose reductase, E3: CDEE_0680.
  CDP-4-dehydro-6-deoxy-D-glucose => CDP-4-dehydro-3,6-dideoxy-D-glucose. CDP-4-dehydro-3,6-dideoxy-D-glucose + NADP+ + H2O <=> CDP-4-dehydro-6-deoxy-D-glucose + NADPH + H+ (R03392, EC 1.17.1.1). Catalysed by CDP-4-dehydro-6-deoxyglucose reductase, E3: CDEE_0680.
  D-Glucose 1-phosphate => UDP-glucose. UTP + D-Glucose 1-phosphate <=> Diphosphate + UDP-glucose (R00289, EC 2.7.7.9). Catalysed by UTP--glucose-1-phosphate uridylyltransferase: CDEE_0847.

This pathway is Biosynthesis of nucleotide sugars - Candidatus Kinetoplastidibacterium crithidiae TCC036E.
KEGG pathway kct01250
Class: Pathway map

Modules complete in this genome:
  UDP-GlcNAc biosynthesis, prokaryotes, Fru-6P => UDP-GlcNAc (M00909)
  UDP-MurNAc biosynthesis, Fru-6P => UDP-MurNAc (M00995)
